Lysine biosynthesis in Bifidobacterium animalis
Subsystem of Bifidobacterium_animalis_subsp__lactis_DSM_10140_SEED_model (Waschina/gapseqEval), a genome-scale metabolic model of Bifidobacterium animalis. It holds 7 reactions and 4 genes.
The model file names no subsystems; reactions are grouped by the subsystem or pathway that their identifiers have in BiGG, VMH, KEGG or MetaCyc, so a group may be only a fragment of its pathway.

1. rxn03012, EC 3.5.99.-
   L-2-Amino-6-oxopimelate => H2O + H+ + tetrahydrodipicolinate  (cytosol_0)
   Genes: unknown gene

2. Succinyl CoA 2 3 4 5 tetrahydropyridine 2 6 dicarboxylate N succinyltransferase, EC 2.3.1.117
   CoA + N-Succinyl-L-2-amino-6-oxopimelate => H2O + Succinyl-CoA + tetrahydrodipicolinate  (cytosol_0)
   Genes: fig|555970.3.peg.544 or fig|555970.3.peg.544

3. N-Succinyl-LL-2,6-diaminoheptanedioate amidohydrolase, EC 3.5.1.18
   H2O + N-Succinyl-L-2,6-diaminopimelate <=> Succinate + LL-2,6-Diaminopimelate  (cytosol_0)
   Genes: fig|555970.3.peg.304

4. LL-2,6-Diaminoheptanedioate 2-epimerase, EC 5.1.1.7
   LL-2,6-Diaminopimelate <=> meso-2,6-Diaminopimelate  (cytosol_0)
   Genes: fig|555970.3.peg.1265

5. meso 2 6 diaminoheptanedioate carboxy lyase L lysine forming, EC 4.1.1.20
   H+ + meso-2,6-Diaminopimelate <=> CO2 + L-Lysine  (cytosol_0)
   Genes: fig|555970.3.peg.1411

6. UDP N acetylmuramoyl L alanyl D glutamate L meso 2 6 diaminoheptanedioate gamma ligase ADP forming, EC 6.3.2.13
   meso-2,6-Diaminopimelate + UDP-N-acetylmuramoyl-L-alanyl-D-glutamate + ATP => ADP + H+ + UDP-N-acetylmuramoyl-L-alanyl-D-gamma-glutamyl-meso-2-6-diaminopimelate + Phosphate  (cytosol_0)
   Genes: unknown gene

7. UDP N acetylmuramoyl L alanyl D glutamyl meso 2 6 diaminoheptanedioate D alanyl D alanine ligaseADP forming, EC 6.3.2.10, 6.3.2.15
   Ala-Ala + ATP + UDP-N-acetylmuramoyl-L-alanyl-D-gamma-glutamyl-meso-2-6-diaminopimelate => H+ + UDP-N-acetylmuramoyl-L-alanyl-D-glutamyl-6-carboxy-L-lysyl-D-alanyl- D-alanine + ADP + Phosphate  (cytosol_0)
   Genes: unknown gene